Propanoate metabolism in Treponema azotonutricium (strain ATCC BAA-888 / DSM 13862 / ZAS-9)
Subsystem of Path2Models BMID000000140411, a genome-scale metabolic model of Treponema azotonutricium (strain ATCC BAA-888 / DSM 13862 / ZAS-9). It holds 13 reactions and 13 genes.
The model assigns no subsystems; reactions are grouped by the KEGG pathway of their KEGG reaction, so a group may be only a fragment of its pathway. Arrows are two-way because the pipeline did not curate directions.

1. Acetyl-CoA:carbon-dioxide ligase (ADP-forming) (MNXR358_i), EC 6.4.1.2
   H(+) + malonyl-CoA(5-) + ADP + phosphate <-> acetyl-CoA(4-) + ATP + bicarbonate  (intracellular)
   Genes: TREAZ_1225 or TREAZ_1226 or TREAZ_1227 or TREAZ_1228

2. 3-Oxopropanoate:NAD+ oxidoreductase (decarboxylating, CoA-acetylating) (MNXR3607_i), EC 1.2.1.-, 1.2.1.18, 1.2.1.27
   CoA + 3-oxopropanoate + NAD(+) <-> NADH(2-) + CO(2) + acetyl-CoA(4-)  (intracellular)
   Genes: TREAZ_2306

3. 3-Oxopropanoate:NADP+ oxidoreductase (decarboxylating, CoA-acetylating) (MNXR5704_i), EC 1.2.1.-, 1.2.1.18
   CO(2) + acetyl-CoA(4-) + NADPH <-> CoA + 3-oxopropanoate + NADP(+)  (intracellular)
   Genes: TREAZ_2306 or MetaCyc_GHPL_2106_MONOMER

4. 3-oxopropanoate:NADP+ oxidoreductase (CoA-malonylating) (MNXR8994_i), EC 1.2.1.-, 1.2.1.18, 1.2.1.75
   H(+) + malonyl-CoA(5-) + NADPH <-> CoA + 3-oxopropanoate + NADP(+)  (intracellular)
   Genes: TREAZ_2306

5. 3-hydroxypropanoate:NAD+ oxidoreductase (MNXR161_i), EC 1.1.1.59
   H(+) + NADH(2-) + 3-oxopropanoate <-> NAD(+) + 3-hydroxypropanoate  (intracellular)

6. (S)-Methylmalonate semialdehyde:NAD+ oxidoreductase (CoA-propanoylating) (MNXR3609_i), EC 1.2.1.27
   CoA + NAD(+) + (S)-methylmalonate semialdehyde <-> NADH(2-) + CO(2) + propionyl-CoA(4-)  (intracellular)
   Genes: TREAZ_2306

7. 3-Oxopropanoate:NAD+ oxidoreductase (decarboxylating, CoA-acetylating) (MNXR15324_i), EC 1.2.1.18
   H(+) + NADH(2-) + (R)-methylmalonyl-CoA(5-) <-> CoA + NAD(+) + (S)-methylmalonate semialdehyde  (intracellular)
   Genes: TREAZ_2306

8. Propane-1,3-diol:NAD+ 1-oxidoreductase (MNXR15038_i), EC 1.1.1.1, 1.1.1.202
   H(+) + NADH(2-) + propanal <-> propan-1-ol + NAD(+)  (intracellular)
   Genes: MetaCyc_GHPL_2562_MONOMER or MetaCyc_GHPL_334_MONOMER

9. propanoyl-CoA:phosphate propanoyltransferase (MNXR4501_i), EC 2.3.1.8, 2.3.1.n10
   CoA + propanoyl phosphate <-> propionyl-CoA(4-) + phosphate  (intracellular)
   Genes: TREAZ_1185

10. propanoyl-CoA:formate C-propanoyltransferase (MNXR3938_i), EC 2.3.1.54
   formate + propionyl-CoA(4-) <-> CoA + 2-oxobutanoate  (intracellular)
   Genes: TREAZ_2560

11. Propionyladenylate:CoA propionyltransferase (MNXR5630_i), EC 6.2.1.1, 6.2.1.17
   H(+) + AMP + propionyl-CoA(4-) <-> CoA + propanoyl-AMP(1-)  (intracellular)
   Genes: TREAZ_2507 or TREAZ_3164

12. ATP:propanoate adenylyltransferase (MNXR5887_i), EC 2.8.3.1, 6.2.1.1, 6.2.1.17
   H(+) + ATP + propionate <-> diphosphate(3-) + propanoyl-AMP(1-)  (intracellular)
   Genes: TREAZ_2507 or TREAZ_3164

13. ATP:propanoate phosphotransferase (MNXR4375_i), EC 2.7.2.1, 2.7.2.15
   ATP + propionate <-> propanoyl phosphate + ADP  (intracellular)
   Genes: TREAZ_3146

Genes: TREAZ_2306, MetaCyc_GHPL_2106_MONOMER, TREAZ_1225, TREAZ_1226, TREAZ_1227, TREAZ_1228, TREAZ_1185, TREAZ_2560, TREAZ_2507, TREAZ_3164, TREAZ_3146, MetaCyc_GHPL_2562_MONOMER, MetaCyc_GHPL_334_MONOMER